One subsystem of metaCycRxns (SysBioChalmers/RAVEN), a genome-scale metabolic model of an organism or community that the file does not name: 4 reactions.

- Protein-L-serines + UDP-xylose → Core-Protein-L-Ser-Xyl + H+ + UDP. UDP-D-xylose:core protein beta-D-xylosyltransferase (EC 2.4.2.26), no gene assigned.
- UDP-D-galactopyranose + Core-Protein-L-Ser-Xyl → 4-beta-D-galactosyl-O-beta-D-xylosyl-[core protein] + H+ + UDP. UDP-D-galactose:D-xylose galactosyltransferase (EC 2.4.1.133), no gene assigned.
- UDP-D-galactopyranose + 4-beta-D-galactosyl-O-beta-D-xylosyl-[core protein] → 3-beta-D-galactosyl-4-beta-D-galactosyl-O-beta-D-xylosyl-[core protein] + H+ + UDP. UDP-galactose:4-beta-D-galactosyl-O-beta-D-xylosylprotein 3-beta-D-galactosyltransferase (EC 2.4.1.134), no gene assigned.
- 3-beta-D-galactosyl-4-beta-D-galactosyl-O-beta-D-xylosyl-[core protein] + UDPglucuronate → 3-O-(beta-D-glucuronosyl-(1->3)-beta-D-galactosyl-(1->3)-beta-D-galactosyl-(1->4)-beta-D-xylosyl)-L-serine residue + H+ + UDP. 2.4.1.135-RXN (EC 2.4.1.135), no gene assigned.

Subsystem: glycosaminoglycan-protein linkage region biosynthesis